Cholesterol metabolism in Staphylococcus aureus subsp aureus M899
Subsystem of AGORA2 Staphylococcus aureus subsp aureus M899, a genome-scale metabolic model of Staphylococcus aureus subsp aureus M899, version 2.01. It holds 6 reactions and 5 genes.

reaction | equation | compartment | EC | gene rule | PMID
Dimethylallyltranstransferase | Dimethylallyl diphosphate + Isopentenyl diphosphate → Geranyl diphosphate + Diphosphate | cytosol | 2.5.1.1 | unknown genes and SAWG_RS13205 and unknown gene | -
Geranyltranstransferase | Geranyl diphosphate + Isopentenyl diphosphate → Farnesyl diphosphate + Diphosphate | cytosol | 2.5.1.10 | unknown genes and SAWG_RS13205 | -
farnesyl-diphosphate:farnesyl-diphosphate farnesyltransferase (4,4-diapophytoene forming) | 2 Farnesyl diphosphate → Dehydrosqualene + 2 Diphosphate | cytosol | - | SAWG_RS05605 | -
Farnesyltranstransferase | Farnesyl diphosphate + Isopentenyl diphosphate → 2-trans,6-trans,10-trans-geranylgeranyl diphosphate(3-) + Diphosphate | cytosol | 2.5.1.29 | SAWG_RS12865 or SAWG_RS12875 | -
Farnesyltranstransferase (Trans, Trans, Cis-Geranylgeranyl Diphosphate-Generating) | Farnesyl diphosphate + Isopentenyl diphosphate → Diphosphate + trans,trans,cis-Geranylgeranyl diphosphate | cytosol | 2.5.1.- | SAWG_RS11805 | -
(R)-Mevalonate:NADP+ Oxidoreductase (Coa Acylating) | CoA + (R)-mevalonate + 2 NADP+ ⇌ 2 H+ + Hydroxymethylglutaryl-CoA + 2 NADPH | cytosol | 1.1.1.34 | - | -

Genes: SAWG_RS13205, SAWG_RS05605, SAWG_RS12865, SAWG_RS12875, SAWG_RS11805